beta-Alanine metabolism in Bacteroides intestinalis (metagenomic species pangenome msp_0008)
Subsystem of Gut microbiome atlas model msp_0008, a genome-scale metabolic model of Bacteroides intestinalis (metagenomic species pangenome msp_0008). It holds 7 reactions.
The model file names no subsystems; reactions are grouped by the subsystem or pathway that their identifiers have in BiGG, VMH, KEGG or MetaCyc, so a group may be only a fragment of its pathway.

- L-Aspartate + H+ → CO2 + beta-Alanine in the cytosol. L-Aspartate 1-carboxy-lyase (EC 4.1.1.11, 4.1.1.15), no gene assigned.
- 2-Oxoglutarate + beta-Alanine ⇌ L-Glutamate + 3-Oxopropanoate in the cytosol. 3-Aminopropanoate:2-oxoglutarate aminotransferase (EC 2.6.1.19, 2.6.1.55), no gene assigned.
- ATP + L-Lysine + beta-Alanine → PPi + AMP + beta-Alanyl-L-lysine in the cytosol. L-Lysine:beta-alanine ligase (AMP-forming) (EC 6.3.2.11), no gene assigned.
- ATP + L-Arginine + beta-Alanine → PPi + AMP + beta-Alanyl-L-arginine in the cytosol. L-Arginine:beta-alanine ligase (AMP-forming) (EC 6.3.2.11), no gene assigned.
- ATP + beta-Alanine + Pantoate → PPi + AMP + PAN in the cytosol. (R)-Pantoate:beta-alanine ligase (AMP-forming) (EC 6.3.2.1), no gene assigned.
- H2O + NAD + 3-Aminopropanal → NADH + 2 H+ + beta-Alanine in the cytosol. beta-Aminopropion aldehyde:NAD+ oxidoreductase (EC 1.2.1.3), no gene assigned.
- Acrylyl-CoA + FADH2 → FAD + Propionyl-CoA in the cytosol. Propanoyl-CoA:(acceptor) 2,3-oxidoreductase (EC 1.3.99.3), no gene assigned.